Transport, extracellular in Streptococcus mutans TCI 145
Subsystem of AGORA2 Streptococcus mutans TCI 145, a genome-scale metabolic model of Streptococcus mutans TCI 145, version 2.01. It holds 147 reactions and 93 genes.

reaction | equation | compartment | EC | gene rule | PMID
4ABZt2: 4-aminobenzoic acid transport via proton symport | 4-Aminobenzoate [extracellular space] + proton [extracellular space] => 4-Aminobenzoate [cytosol] + proton [cytosol] | several | - | - | -
ACALDt: Acetaldehyde Reversible Transport | Acetaldehyde [extracellular space] <=> Acetaldehyde [cytosol] | several | - | - | -
ACGAMt2: N-acetylglucosamine transport via proton symport irreversible | N-acetyl-D-glucosamine [extracellular space] + proton [extracellular space] => N-acetyl-D-glucosamine [cytosol] + proton [cytosol] | several | - | - | -
ACGApts: N-Acetyl-D-glucosamine transport via PEP:Pyr PTS | N-acetyl-D-glucosamine [extracellular space] + Phosphoenolpyruvate [cytosol] => N-acetyl-D-glucosamine 6-phosphate(2-) [cytosol] + Pyruvate [cytosol] | several | 2.7.1.69 | unknown genes and K7A_RS0103045 | -
ACTNdiff: R acetoin diffusion | (R)-Acetoin [extracellular space] <=> (R)-Acetoin [cytosol] | several | - | - | -
ACtr: acetate transporter | Acetate [extracellular space] <=> Acetate [cytosol] | several | - | - | -
ADEt2: adenine transport in via proton symport | Adenine [extracellular space] + proton [extracellular space] => Adenine [cytosol] + proton [cytosol] | several | - | - | -
ALAASPabc: L-alanyl-L-aspartate transport via ABC system | L-alanyl-L-aspartate [extracellular space] + ATP [cytosol] + Water [cytosol] => ADP [cytosol] + L-alanyl-L-aspartate [cytosol] + proton [cytosol] + hydrogenphosphate [cytosol] | several | - | K7A_RS0101115 or K7A_RS0101105 or K7A_RS0101110 or K7A_RS0101095 | -
ALAGLNabc: L-alanyl-L-glutamine transport via ABC system | L-alanyl-L-glutamine [extracellular space] + ATP [cytosol] + Water [cytosol] => ADP [cytosol] + L-alanyl-L-glutamine [cytosol] + proton [cytosol] + hydrogenphosphate [cytosol] | several | - | K7A_RS0101115 or K7A_RS0101105 or K7A_RS0101110 or K7A_RS0101095 | -
ALAGLUabc: L-alanyl-L-glutamate transport via ABC system | L-alanyl-L-glutamate [extracellular space] + ATP [cytosol] + Water [cytosol] => ADP [cytosol] + L-alanyl-L-glutamate [cytosol] + proton [cytosol] + hydrogenphosphate [cytosol] | several | - | K7A_RS0101115 or K7A_RS0101105 or K7A_RS0101110 or K7A_RS0101095 | -
ALAGLYabc: L-alanylglycine transport via ABC system | L-alanylglycine [extracellular space] + ATP [cytosol] + Water [cytosol] => ADP [cytosol] + L-alanylglycine [cytosol] + proton [cytosol] + hydrogenphosphate [cytosol] | several | - | K7A_RS0101115 or K7A_RS0101105 or K7A_RS0101110 or K7A_RS0101095 | -
ALAHISabc: L-alanyl-L-histidine transport via ABC system | L-alanyl-L-histidine [extracellular space] + ATP [cytosol] + Water [cytosol] => ADP [cytosol] + L-alanyl-L-histidine [cytosol] + proton [cytosol] + hydrogenphosphate [cytosol] | several | - | K7A_RS0101115 or K7A_RS0101105 or K7A_RS0101110 or K7A_RS0101095 | -
ALALEUabc: L-alanyl-L-leucine transport via ABC system | L-alanyl-L-leucine [extracellular space] + ATP [cytosol] + Water [cytosol] => ADP [cytosol] + L-alanyl-L-leucine [cytosol] + proton [cytosol] + hydrogenphosphate [cytosol] | several | - | K7A_RS0101115 or K7A_RS0101105 or K7A_RS0101110 or K7A_RS0101095 | -
ALATHRabc: L-alanyl-L-threonine transport via ABC system | L-alanyl-L-threonine [extracellular space] + ATP [cytosol] + Water [cytosol] => ADP [cytosol] + L-alanyl-L-threonine [cytosol] + proton [cytosol] + hydrogenphosphate [cytosol] | several | - | K7A_RS0101115 or K7A_RS0101105 or K7A_RS0101110 or K7A_RS0101095 | -
ALAt2r: L-Alanine Reversible Transport via Proton Symport | L-alanine [extracellular space] + proton [extracellular space] <=> L-alanine [cytosol] + proton [cytosol] | several | - | - | -
ARBTpts: arbutin transport via PEP:Pyr PTS | Arbutin [extracellular space] + Phosphoenolpyruvate [cytosol] => Arbutin 6-phosphate [cytosol] + Pyruvate [cytosol] | several | - | K7A_RS0104345 and K7A_RS0104345 and K7A_RS0103045 and K7A_RS0104345 and unknown gene | -
ARBabc: L-arabinose transport via ABC system | L-arabinose [extracellular space] + ATP [cytosol] + Water [cytosol] => ADP [cytosol] + L-arabinose [cytosol] + proton [cytosol] + hydrogenphosphate [cytosol] | several | 3.6.3.17 | (K7A_RS0103935 and K7A_RS0103930 and K7A_RS0103925) or (K7A_RS0103945 or K7A_RS0106965) | -
ARGt2r: L-arganine reversible transport via proton symport | L-arginine [extracellular space] + proton [extracellular space] <=> L-arginine [cytosol] + proton [cytosol] | several | - | - | -
ARSENBabc: arsenobetaine transport in via ABC system | Arsenobetaine [extracellular space] + ATP [cytosol] + Water [cytosol] => ADP [cytosol] + Arsenobetaine [cytosol] + proton [cytosol] + hydrogenphosphate [cytosol] | several | - | K7A_RS0104765 and K7A_RS0104770 and K7A_RS0104765 | -
ASPt2r: L-aspartate reversible transport via proton symport | L-aspartate [extracellular space] + proton [extracellular space] <=> L-aspartate [cytosol] + proton [cytosol] | several | - | - | -
BTNabc: Biotin transport via ABC system | ATP [cytosol] + Biotin [extracellular space] + Water [cytosol] => ADP [cytosol] + Biotin [cytosol] + proton [cytosol] + hydrogenphosphate [cytosol] | several | - | K7A_RS0108080 | -
BUTSO3abc: butanesulfonate transport via ABC system | ATP [cytosol] + butanesulfonate [extracellular space] + Water [cytosol] => ADP [cytosol] + butanesulfonate [cytosol] + proton [cytosol] + hydrogenphosphate [cytosol] | several | - | unknown genes and K7A_RS0102930 | -
BZAMt2r: Benzamide transport via proton symport | Benzamide [extracellular space] + proton [extracellular space] <=> Benzamide [cytosol] + proton [cytosol] | several | - | - | -
BZte: beta-glucuronidase reaction product export Benzoate | benzoate [cytosol] => benzoate [extracellular space] | several | - | - | -
CAt4i: Calcium transport via proton antiport, irreversible | calcium(2+) [extracellular space] + proton [cytosol] => calcium(2+) [cytosol] + proton [extracellular space] | several | - | - | -
CD2abc1: cadmium transport out via ABC system | ATP [cytosol] + Cadmium [cytosol] + Water [cytosol] => ADP [cytosol] + Cadmium [extracellular space] + proton [cytosol] + hydrogenphosphate [cytosol] | several | 3.6.3.3, 3.6.3.46 | K7A_RS0109090 | -
CELBpts: cellobiose transport via PEPPyr PTS | cellobiose [extracellular space] + Phosphoenolpyruvate [cytosol] => 6-Phospho-beta-D-glucosyl-(1,4)-D-glucose [cytosol] + Pyruvate [cytosol] | several | - | (K7A_RS0107050 and K7A_RS0107060) or K7A_RS0107070 | -
CGLYabc: L-cysteinylglycine transport via ABC system | ATP [cytosol] + L-cysteinylglycine [extracellular space] + Water [cytosol] => ADP [cytosol] + L-cysteinylglycine [cytosol] + proton [cytosol] + hydrogenphosphate [cytosol] | several | - | K7A_RS0101115 or K7A_RS0101105 or K7A_RS0101110 or K7A_RS0101095 | -
CHLabc: choline transport via ABC system | ATP [cytosol] + Choline [extracellular space] + Water [cytosol] => ADP [cytosol] + Choline [cytosol] + proton [cytosol] + hydrogenphosphate [cytosol] | several | - | K7A_RS0109385 and K7A_RS0109370 and K7A_RS0109380 and K7A_RS0109375 | -
CHOLabc: Choline ABC transport | ATP [cytosol] + Choline sulfate [extracellular space] + Water [cytosol] => ADP [cytosol] + Choline sulfate [cytosol] + proton [cytosol] + hydrogenphosphate [cytosol] | several | - | K7A_RS0109370 and K7A_RS0109385 and K7A_RS0109380 and K7A_RS0109375 | -
CITt2: citrate transport in via proton symport | Citrate [extracellular space] + proton [extracellular space] => Citrate [cytosol] + proton [cytosol] | several | - | I6L88_RS04290 [WP_002263232.1] | -
CO2t: CO2 Transporter via Diffusion | Carbon dioxide [extracellular space] <=> Carbon dioxide [cytosol] | several | - | - | -
COBALTt5: cobalt transport in/out via permease (no H+) | Co2+ [cytosol] <=> Co2+ [extracellular space] | several | - | K7A_RS0108210 | -
CRNabc: L-carnitine transport via ABC system | ATP [cytosol] + L-Carnitine [extracellular space] + Water [cytosol] => ADP [cytosol] + L-Carnitine [cytosol] + proton [cytosol] + hydrogenphosphate [cytosol] | several | - | K7A_RS0109375 and K7A_RS0109380 and K7A_RS0109385 and K7A_RS0109370 | -
CTBTabc: Crotono-betaine ABC transport | ATP [cytosol] + crotonobetaine [extracellular space] + Water [cytosol] => ADP [cytosol] + crotonobetaine [cytosol] + proton [cytosol] + hydrogenphosphate [cytosol] | several | - | K7A_RS0104765 and K7A_RS0104765 and K7A_RS0104770 | -
CYSabc: L-cysteine transport via ABC system | ATP [cytosol] + L-cysteine [extracellular space] + Water [cytosol] => ADP [cytosol] + L-cysteine [cytosol] + proton [cytosol] + hydrogenphosphate [cytosol] | several | 3.6.3.21 | K7A_RS01000000109645 or K7A_RS0108540 | -
DACTt3: diacetyl transport out via proton antiport | Diacetyl [cytosol] + proton [extracellular space] => Diacetyl [extracellular space] + proton [cytosol] | several | - | - | -
DFDCYTDabc: Gemcitabine (2,2-difluorodeoxycytidine) Purine nucleoside ABC transporter | ATP [cytosol] + Gemcitabine [extracellular space] + Water [cytosol] => ADP [cytosol] + Gemcitabine [cytosol] + proton [cytosol] + hydrogenphosphate [cytosol] | several | - | 1074123.3.949_25.peg or 1074123.3.950_24.peg or 1074123.3.951_23.peg or 1074123.3.952_22.peg | -
DFDURIte: 2,2-Difluorodeoxyuridine export | 2,2-Difluorodeoxyuridine [cytosol] => 2,2-Difluorodeoxyuridine [extracellular space] | several | - | 1074123.3.949_25.peg or 1074123.3.950_24.peg or 1074123.3.951_23.peg or 1074123.3.952_22.peg | -
ETHSO3abc: ethanesulfonate transport via ABC system | ATP [cytosol] + ethanesulfonate [extracellular space] + Water [cytosol] => ADP [cytosol] + ethanesulfonate [cytosol] + proton [cytosol] + hydrogenphosphate [cytosol] | several | - | unknown genes and K7A_RS0102930 | -
ETOHt2r: ethanol reversible transport via proton symport | Ethanol [extracellular space] + proton [extracellular space] <=> Ethanol [cytosol] + proton [cytosol] | several | - | - | -
FE2abc: iron (II) transport via ABC system | ATP [cytosol] + Fe2+ [extracellular space] + Water [cytosol] => ADP [cytosol] + Fe2+ [cytosol] + proton [cytosol] + hydrogenphosphate [cytosol] | several | - | K7A_RS0102555 or WP_019321913.1 | -
FE3abc: iron (III) transport via ABC system | ATP [cytosol] + Fe3+ [extracellular space] + Water [cytosol] => ADP [cytosol] + Fe3+ [cytosol] + proton [cytosol] + hydrogenphosphate [cytosol] | several | 3.6.3.30 | - | -
FECRMabc: Ferrichrome transport via ABC module | ATP [cytosol] + Ferrichrome [extracellular space] + Water [cytosol] => ADP [cytosol] + Ferrichrome [cytosol] + proton [cytosol] + hydrogenphosphate [cytosol] | several | - | unknown genes and K7A_RS0104425 and unknown gene | -
FEDCabc: iron (III) dicitrate transport via ABC system | ATP [cytosol] + 2 Citrate [extracellular space] + Fe3+ [extracellular space] + Water [cytosol] => ADP [cytosol] + 2 Citrate [cytosol] + Fe3+ [cytosol] + proton [cytosol] + hydrogenphosphate [cytosol] | several | - | K7A_RS0104420 | -
FOLabc: Folate transport via ECF transporter | ATP [cytosol] + Folate [extracellular space] + Water [cytosol] => ADP [cytosol] + Folate [cytosol] + proton [cytosol] + hydrogenphosphate [cytosol] | several | - | - | -
FORt: formate transport via diffusion | Formate [extracellular space] <=> Formate [cytosol] | several | - | - | -
FRUpts: D-fructose transport via PEP:Pyr PTS | D-Fructose [extracellular space] + Phosphoenolpyruvate [cytosol] => D-Fructose 1-phosphate [cytosol] + Pyruvate [cytosol] | several | - | K7A_RS0103045 and K7A_RS0103890 and K7A_RS0103890 and K7A_RS0103890 and unknown gene | -
FRUt1r: Transport of D-Fructose via Uniport | D-Fructose [extracellular space] <=> D-Fructose [cytosol] | several | - | - | -
GALTpts: Galactitol transport via PEP:Pyr PTS | galactitol [extracellular space] + Phosphoenolpyruvate [cytosol] => Galactitol 1-phosphate [cytosol] + Pyruvate [cytosol] | several | - | K7A_RS0103045 and unknown genes | -
GALabc: D-galactose transport via ABC system | ATP [cytosol] + D-Galactose [extracellular space] + Water [cytosol] => ADP [cytosol] + D-Galactose [cytosol] + proton [cytosol] + hydrogenphosphate [cytosol] | several | 3.6.3.17 | - | -
GAMpts: D-glucosamine transport via PEP:Pyr PTS | D-Glucosamine [extracellular space] + Phosphoenolpyruvate [cytosol] => D-Glucosamine 6-phosphate [cytosol] + Pyruvate [cytosol] | several | - | unknown gene and K7A_RS0103045 | -
GBBTNabc: gbbtn[c] ABC transport | ATP [cytosol] + gamma-butyrobetaine [extracellular space] + Water [cytosol] => ADP [cytosol] + gamma-butyrobetaine [cytosol] + proton [cytosol] + hydrogenphosphate [cytosol] | several | - | K7A_RS0104770 and K7A_RS0104765 and K7A_RS0104765 | -
GLCabc: D-glucose transport via ABC system | ATP [cytosol] + D-glucose [extracellular space] + Water [cytosol] => ADP [cytosol] + D-glucose [cytosol] + proton [cytosol] + hydrogenphosphate [cytosol] | several | 3.6.3.17 | (K7A_RS0103935 and K7A_RS0103930 and K7A_RS0103925) or (K7A_RS0106965 or K7A_RS0103945) | -
GLCpts: D-glucose transport via PEP:Pyr PTS | D-glucose [extracellular space] + Phosphoenolpyruvate [cytosol] => D-Glucose 6-phosphate [cytosol] + Pyruvate [cytosol] | several | - | unknown genes and K7A_RS0103045 and unknown genes or (K7A_RS0109035 and K7A_RS0109035) | -
GLNabc: L-glutamine transport via ABC system | ATP [cytosol] + L-glutamine [extracellular space] + Water [cytosol] => ADP [cytosol] + L-glutamine [cytosol] + proton [cytosol] + hydrogenphosphate [cytosol] | several | 3.6.3.21 | K7A_RS0103580 and (K7A_RS0104150 or K7A_RS0104145 or K7A_RS0103580) and (K7A_RS0102545 or K7A_RS0103575) | -
GLUt2r: L-glutamate transport via proton symport, reversible | L-glutamate [extracellular space] + proton [extracellular space] <=> L-glutamate [cytosol] + proton [cytosol] | several | - | - | -
GLYASNabc: Glycyl-L-asparagine transport via ABC system | ATP [cytosol] + Glycyl-L-asparagine [extracellular space] + Water [cytosol] => ADP [cytosol] + Glycyl-L-asparagine [cytosol] + proton [cytosol] + hydrogenphosphate [cytosol] | several | - | K7A_RS0101115 or K7A_RS0101105 or K7A_RS0101110 or K7A_RS0101095 | -
GLYASPabc: Glycyl-L-aspartate transport via ABC system | ATP [cytosol] + Glycyl-L-aspartate [extracellular space] + Water [cytosol] => ADP [cytosol] + Glycyl-L-aspartate [cytosol] + proton [cytosol] + hydrogenphosphate [cytosol] | several | - | K7A_RS0101115 or K7A_RS0101105 or K7A_RS0101110 or K7A_RS0101095 | -
GLYBabc: Glycine betaine transport via ABC system | ATP [cytosol] + glycine betaine [extracellular space] + Water [cytosol] => ADP [cytosol] + glycine betaine [cytosol] + proton [cytosol] + hydrogenphosphate [cytosol] | several | - | (K7A_RS0104770 and K7A_RS0104765 and K7A_RS0104765) or K7A_RS0104935 or K7A_RS0104930 or K7A_RS0104770 | -
GLYCYSabc: Gly-Cys ABC transporter | ATP [cytosol] + Gly-Cys [extracellular space] + Water [cytosol] => ADP [cytosol] + Gly-Cys [cytosol] + proton [cytosol] + hydrogenphosphate [cytosol] | several | - | K7A_RS0101115 or K7A_RS0101105 or K7A_RS0101110 or K7A_RS0101095 | -
GLYGLNabc: Glycyl-L-glutamine transport via ABC system | ATP [cytosol] + Glycyl-L-glutamine [extracellular space] + Water [cytosol] => ADP [cytosol] + Glycyl-L-glutamine [cytosol] + proton [cytosol] + hydrogenphosphate [cytosol] | several | - | K7A_RS0101115 or K7A_RS0101105 or K7A_RS0101110 or K7A_RS0101095 | -
GLYGLUabc: Glycyl-L-glutamate transport via ABC system | ATP [cytosol] + Glycyl-L-glutamate [extracellular space] + Water [cytosol] => ADP [cytosol] + Glycyl-L-glutamate [cytosol] + proton [cytosol] + hydrogenphosphate [cytosol] | several | - | K7A_RS0101115 or K7A_RS0101105 or K7A_RS0101110 or K7A_RS0101095 | -
GLYLEUPEPT1tc: Transport of Glycylleucine by the Apical Pept1 Amino Acid Transporters | Glycylleucine [extracellular space] + proton [extracellular space] => Glycylleucine [cytosol] + proton [cytosol] | several | - | K7A_RS0101115 or K7A_RS0101105 or K7A_RS0101110 or K7A_RS0101095 | -
GLYMETabc: Glycyl-L-methionine transport via ABC system | ATP [cytosol] + Glycyl-L-methionine [extracellular space] + Water [cytosol] => ADP [cytosol] + Glycyl-L-methionine [cytosol] + proton [cytosol] + hydrogenphosphate [cytosol] | several | - | K7A_RS0101115 or K7A_RS0101105 or K7A_RS0101110 or K7A_RS0101095 | -
GLYPHEabc: Glycyl-L-phenylalanine transport via ABC system | ATP [cytosol] + Glycylphenylalanine [extracellular space] + Water [cytosol] => ADP [cytosol] + Glycylphenylalanine [cytosol] + proton [cytosol] + hydrogenphosphate [cytosol] | several | - | K7A_RS0101115 or K7A_RS0101105 or K7A_RS0101110 or K7A_RS0101095 | -
GLYPROabc: Glycyl-L-proline transport via ABC system | ATP [cytosol] + Glycylproline [extracellular space] + Water [cytosol] => ADP [cytosol] + Glycylproline [cytosol] + proton [cytosol] + hydrogenphosphate [cytosol] | several | - | K7A_RS0101115 or K7A_RS0101105 or K7A_RS0101110 or K7A_RS0101095 | -
GLYTYRabc: Glycyl-L-tyrosine transport via ABC system | ATP [cytosol] + Glycyl-L-tyrosine [extracellular space] + Water [cytosol] => ADP [cytosol] + Glycyl-L-tyrosine [cytosol] + proton [cytosol] + hydrogenphosphate [cytosol] | several | - | K7A_RS0101115 or K7A_RS0101105 or K7A_RS0101110 or K7A_RS0101095 | -
GUAt2: guanine transport in via proton symport | Guanine [extracellular space] + proton [extracellular space] => Guanine [cytosol] + proton [cytosol] | several | - | - | -
H2Ot: H2O Transport via Diffusion | Water [extracellular space] <=> Water [cytosol] | several | - | - | -
HEMEti: Heme transport via ABC system | ATP [cytosol] + Water [cytosol] + Protoheme [extracellular space] => ADP [cytosol] + proton [cytosol] + Protoheme [cytosol] + hydrogenphosphate [cytosol] | several | 3.6.3.41 | - | -
HEXSabc: hexanesulfonate transport via ABC system | ATP [cytosol] + Water [cytosol] + hexanesulfonate [extracellular space] => ADP [cytosol] + proton [cytosol] + hexanesulfonate [cytosol] + hydrogenphosphate [cytosol] | several | - | unknown genes and K7A_RS0102930 | -
HG2abc: Mercury (Hg+2) ABC transporter | ATP [cytosol] + Water [cytosol] + Hg2+ [cytosol] => ADP [cytosol] + proton [cytosol] + Hg2+ [extracellular space] + hydrogenphosphate [cytosol] | several | - | K7A_RS0109090 | -
HISt2r: L-histidine reversible transport via proton symport | proton [extracellular space] + L-histidine [extracellular space] <=> proton [cytosol] + L-histidine [cytosol] | several | - | - | -
ILEabc: L-isoleucine transport via ABC system | ATP [cytosol] + Water [cytosol] + L-isoleucine [extracellular space] => ADP [cytosol] + proton [cytosol] + L-isoleucine [cytosol] + hydrogenphosphate [cytosol] | several | - | K7A_RS0107380 or K7A_RS0107390 or K7A_RS0107385 or K7A_RS0107395 | -
INULINabc: Inulin import through ABC transport system | ATP [cytosol] + Water [cytosol] + Chicory inulin [extracellular space] => ADP [cytosol] + proton [cytosol] + Chicory inulin [cytosol] + hydrogenphosphate [cytosol] | several | - | - | -
ISETACabc: isethionate transport via ABC system | ATP [cytosol] + Water [cytosol] + Isethionic acid [extracellular space] => ADP [cytosol] + proton [cytosol] + Isethionic acid [cytosol] + hydrogenphosphate [cytosol] | several | - | K7A_RS0102930 and unknown genes | -
LACpts: Lactose transport via PEP:Pyr PTS | Lactose [extracellular space] + Phosphoenolpyruvate [cytosol] => Lactose 6-phosphate [cytosol] + Pyruvate [cytosol] | several | 2.8.3.1 | K7A_RS0106600 or K7A_RS0106605 or K7A_RS0106600 | -
LCYSTabc: L-cysteate transport via ABC system | L-cysteate(1-) [extracellular space] + ATP [cytosol] + Water [cytosol] => L-cysteate(1-) [cytosol] + ADP [cytosol] + proton [cytosol] + hydrogenphosphate [cytosol] | several | - | K7A_RS0102930 and unknown genes | -
LEUabc: L-leucine transport via ABC system | ATP [cytosol] + Water [cytosol] + L-leucine [extracellular space] => ADP [cytosol] + proton [cytosol] + L-leucine [cytosol] + hydrogenphosphate [cytosol] | several | - | K7A_RS0107380 or K7A_RS0107390 or K7A_RS0107385 or K7A_RS0107395 or K7A_RS0107400 | -
LYSt2r: L-lysine reversible transport via proton symport | proton [extracellular space] + L-lysine [extracellular space] <=> proton [cytosol] + L-lysine [cytosol] | several | - | - | -
L_LACt2r: L-Lactate Reversible Transport via Proton Symport | proton [extracellular space] + L-lactate [extracellular space] <=> proton [cytosol] + L-lactate [cytosol] | several | - | - | -
MALTHXabc: maltohexaose transport via ABC system | ATP [cytosol] + Water [cytosol] + Maltohexaose [extracellular space] => ADP [cytosol] + proton [cytosol] + Maltohexaose [cytosol] + hydrogenphosphate [cytosol] | several | - | K7A_RS0106955 or K7A_RS0106960 | -
MALTTRabc: Maltotriose transport via ABC system | ATP [cytosol] + Water [cytosol] + maltotriose [extracellular space] => ADP [cytosol] + proton [cytosol] + maltotriose [cytosol] + hydrogenphosphate [cytosol] | several | 3.6.3 | unknown gene and K7A_RS0106955 and unknown gene and K7A_RS0106960 | -
MALTabc: maltose transport via ABC system | ATP [cytosol] + Water [cytosol] + Maltose [extracellular space] => ADP [cytosol] + proton [cytosol] + Maltose [cytosol] + hydrogenphosphate [cytosol] | several | 3.6.3.19 | (K7A_RS0103925 and K7A_RS0103930 and K7A_RS0103935) or (K7A_RS0106965 or K7A_RS0103945) or (K7A_RS0106955 and unknown gene and K7A_RS0106960) | -
MALTpts: maltose transport via PEP:Pyr PTS | Maltose [extracellular space] + Phosphoenolpyruvate [cytosol] => Maltose 6-phosphate [cytosol] + Pyruvate [cytosol] | several | - | K7A_RS0109035 and K7A_RS0109035 and K7A_RS0103045 and unknown gene | -
MANTRabc: mannotriose transport via ABC transporter | ATP [cytosol] + Water [cytosol] + mannotriose (beta-1,4) [extracellular space] => ADP [cytosol] + proton [cytosol] + mannotriose (beta-1,4) [cytosol] + hydrogenphosphate [cytosol] | several | - | - | -
MANabc: mannose transport via ABC transporter | ATP [cytosol] + Water [cytosol] + D-Mannose [extracellular space] => ADP [cytosol] + proton [cytosol] + D-Mannose [cytosol] + hydrogenphosphate [cytosol] | several | - | - | -
MANpts: D-mannose transport via PEP:Pyr PTS | D-Mannose [extracellular space] + Phosphoenolpyruvate [cytosol] => D-Mannose 6-phosphate [cytosol] + Pyruvate [cytosol] | several | - | K7A_RS0108320 or (K7A_RS0108310 and K7A_RS0108315 and K7A_RS0103045 and K7A_RS0108310 and unknown gene) | -
MELIBabc: melibiose transport via ABC system (import) | ATP [cytosol] + Water [cytosol] + Melibiose [extracellular space] => ADP [cytosol] + proton [cytosol] + Melibiose [cytosol] + hydrogenphosphate [cytosol] | several | - | - | -
METALAabc: L-methionyl-L-alanine transport via ABC system | ATP [cytosol] + Water [cytosol] + L-methionyl-L-alanine [extracellular space] => ADP [cytosol] + proton [cytosol] + L-methionyl-L-alanine [cytosol] + hydrogenphosphate [cytosol] | several | - | K7A_RS0101115 or K7A_RS0101105 or K7A_RS0101110 or K7A_RS0101095 | -
METDabc: D-methionine transport via ABC system | ATP [cytosol] + Water [cytosol] + D-Methionine [extracellular space] => ADP [cytosol] + proton [cytosol] + D-Methionine [cytosol] + hydrogenphosphate [cytosol] | several | - | K7A_RS0108535 and unknown gene and K7A_RS0108520 | -
METSOX1abc: L-methionine S-oxide transport via ABC system | ATP [cytosol] + Water [cytosol] + L-Methionine Sulfoxide [extracellular space] => ADP [cytosol] + proton [cytosol] + L-Methionine Sulfoxide [cytosol] + hydrogenphosphate [cytosol] | several | - | unknown gene and K7A_RS0108535 and K7A_RS0108520 | -
METSOX2abc: L-methionine R-oxide transport via ABC system | ATP [cytosol] + Water [cytosol] + L-methionine-R-sulfoxide [extracellular space] => ADP [cytosol] + proton [cytosol] + L-methionine-R-sulfoxide [cytosol] + hydrogenphosphate [cytosol] | several | - | K7A_RS0108535 and unknown gene and K7A_RS0108520 | -
METabc: L-methionine transport via ABC system | ATP [cytosol] + Water [cytosol] + L-methionine [extracellular space] => ADP [cytosol] + proton [cytosol] + L-methionine [cytosol] + hydrogenphosphate [cytosol] | several | - | unknown gene and K7A_RS0108535 and K7A_RS0108520 | -
MK7te: Menaquinone secretion (menaquinone 7) | Menaquinone 7 [extracellular space] => Menaquinone 7 [cytosol] | several | - | - | -
MNLpts: mannitol transport via PEP:Pyr PTS | D-Mannitol [extracellular space] + Phosphoenolpyruvate [cytosol] => D-Mannitol 1-phosphate [cytosol] + Pyruvate [cytosol] | several | - | K7A_RS0105300 and K7A_RS0105310 and unknown gene and K7A_RS0105310 and K7A_RS0103045 | -
MNabc: manganese transport via ABC system | ATP [cytosol] + Water [cytosol] + Mn2+ [extracellular space] => ADP [cytosol] + proton [cytosol] + Mn2+ [cytosol] + hydrogenphosphate [cytosol] | several | 3.6.3.35 | K7A_RS0100770 and K7A_RS0100780 and K7A_RS0100775 and unknown gene | -
MNt2: manganese transport in via proton symport | proton [extracellular space] + Mn2+ [extracellular space] => proton [cytosol] + Mn2+ [cytosol] | several | - | K7A_RS0103420 | -
MOPSabc: MOPS transport via ABC system | ATP [cytosol] + Water [cytosol] + 3-(n-Morpholino)Propanesulfonic Acid [extracellular space] => ADP [cytosol] + proton [cytosol] + 3-(n-Morpholino)Propanesulfonic Acid [cytosol] + hydrogenphosphate [cytosol] | several | - | K7A_RS0102930 and unknown genes | -
MSO3abc: methanesulfonate transport via ABC system (periplasm) | ATP [cytosol] + Water [cytosol] + methanesulfonate [extracellular space] => ADP [cytosol] + proton [cytosol] + methanesulfonate [cytosol] + hydrogenphosphate [cytosol] | several | - | unknown genes and K7A_RS0102930 | -
NCAMt2r: Nicotinamide transport by proton symport reversible | proton [cytosol] + Nicotinamide [cytosol] <=> proton [extracellular space] + Nicotinamide [extracellular space] | several | - | - | -
NH4tb: Transport of Ammonium ion | Ammonium [extracellular space] <=> Ammonium [cytosol] | several | 3.2.1.18 | - | -
NMNP: NMN permease | NMN [extracellular space] => NMN [cytosol] | several | - | K7A_RS0104200 | -
O2t5i: O2 transport in via diffusion | O2 [extracellular space] => O2 [cytosol] | several | - | - | -
PBt: Lead (Pb+2) ABC transporter | ATP [cytosol] + Water [cytosol] + Lead [cytosol] => ADP [cytosol] + proton [cytosol] + Lead [extracellular space] + hydrogenphosphate [cytosol] | several | - | K7A_RS0109090 | -
PHEt2r: L-phenylalanine reversible transport via proton symport | proton [extracellular space] + L-phenylalanine [extracellular space] <=> proton [cytosol] + L-phenylalanine [cytosol] | several | - | - | -
PIabc: phosphate transport via ABC system | ATP [cytosol] + Water [cytosol] + hydrogenphosphate [extracellular space] => ADP [cytosol] + proton [cytosol] + 2 hydrogenphosphate [cytosol] | several | 3.6.3.27 | K7A_RS0105110 and (K7A_RS0105100 or K7A_RS0105105) and K7A_RS0105115 and K7A_RS0105120 | -
PNTOabc: Pantothenate transport via ECF transporter | ATP [cytosol] + Water [cytosol] + (R)-Pantothenate [extracellular space] => ADP [cytosol] + proton [cytosol] + hydrogenphosphate [cytosol] + (R)-Pantothenate [cytosol] | several | - | - | -
PNTOte: Transport of (R)-Pantothenate | (R)-Pantothenate [extracellular space] <=> (R)-Pantothenate [cytosol] | several | - | - | -
PROabc: L-proline transport via ABC system | ATP [cytosol] + Water [cytosol] + L-proline [extracellular space] => ADP [cytosol] + proton [cytosol] + hydrogenphosphate [cytosol] + L-proline [cytosol] | several | - | K7A_RS0104935 or K7A_RS0104930 | -
PTRCabc: Putrescine-ABC transport | ATP [cytosol] + Water [cytosol] + Putrescine [extracellular space] => ADP [cytosol] + proton [cytosol] + hydrogenphosphate [cytosol] + Putrescine [cytosol] | several | 3.6.3.31 | unknown genes and K7A_RS0104335 and unknown gene and K7A_RS0104325 and K7A_RS0104320 and K7A_RS0104330 | -
PYDAMabc: Pyridoxamine transport via ECF transporter | ATP [cytosol] + Water [cytosol] + Pyridoxamine [extracellular space] => ADP [cytosol] + proton [cytosol] + hydrogenphosphate [cytosol] + Pyridoxamine [cytosol] | several | - | - | -
RAFFabc: raffinose transport via ABC system (import) | ATP [cytosol] + Water [cytosol] + Raffinose [extracellular space] => ADP [cytosol] + proton [cytosol] + hydrogenphosphate [cytosol] + Raffinose [cytosol] | several | - | - | -
RIBFLVt2r: riboflavin transport in via proton symport reversible | proton [extracellular space] + Riboflavin [extracellular space] <=> proton [cytosol] + Riboflavin [cytosol] | several | - | K7A_RS0107550 | -
SALCpts: salicin transport via PEP:Pyr PTS | Phosphoenolpyruvate [cytosol] + Salicin [extracellular space] => Pyruvate [cytosol] + Salicin 6-phosphate [cytosol] | several | - | unknown gene and K7A_RS0104345 and K7A_RS0103045 and K7A_RS0104345 and K7A_RS0104345 | -
SBTpts: D sorbitol transport via PEPPyr PTS | Phosphoenolpyruvate [cytosol] + D-glucitol [extracellular space] => Pyruvate [cytosol] + D-Sorbitol 6-phosphate [cytosol] | several | - | K7A_RS0101360 and K7A_RS0101365 and unknown gene and K7A_RS0101355 and K7A_RS0103045 | -
SBTt6: D sorbitol transport in via proton symport | proton [extracellular space] + D-glucitol [extracellular space] <=> proton [cytosol] + D-glucitol [cytosol] | several | - | - | -
SERt2r: L-serine reversible transport via proton symport | proton [extracellular space] + L-serine [extracellular space] <=> proton [cytosol] + L-serine [cytosol] | several | - | - | -
SO4t2: sulfate transport in via proton symport | proton [extracellular space] + sulfate [extracellular space] <=> proton [cytosol] + sulfate [cytosol] | several | - | - | -
SPMDabc: spermidine transport via ABC system | ATP [cytosol] + Water [cytosol] + Spermidine [extracellular space] => ADP [cytosol] + proton [cytosol] + hydrogenphosphate [cytosol] + Spermidine [cytosol] | several | 3.6.3.31 | K7A_RS0104325 and unknown gene and K7A_RS0104335 and unknown gene and K7A_RS0104330 and K7A_RS0104320 and unknown gene | -
STYSabc: stachyose transport via ABC system (import) | ATP [cytosol] + Water [cytosol] + Stachyose [extracellular space] => ADP [cytosol] + proton [cytosol] + hydrogenphosphate [cytosol] + Stachyose [cytosol] | several | - | - | -
SUCCt: Succinate transport via diffusion | Succinate [cytosol] <=> Succinate [extracellular space] | several | - | - | -
SUCpts: sucrose transport via PEP:Pyr PTS | Phosphoenolpyruvate [cytosol] + Sucrose [extracellular space] => Pyruvate [cytosol] + Sucrose 6-phosphate [cytosol] | several | 2.7.1.69 | K7A_RS0103045 and K7A_RS0108155 and unknown gene and K7A_RS0108155 | -
SULFACabc: sulfoacetate transport via ABC system | ATP [cytosol] + Water [cytosol] + sulfoacetate [extracellular space] => ADP [cytosol] + proton [cytosol] + hydrogenphosphate [cytosol] + sulfoacetate [cytosol] | several | - | K7A_RS0102930 and unknown genes | -
TAURabc: taurine transport via ABC system | ATP [cytosol] + Water [cytosol] + Taurine [extracellular space] => ADP [cytosol] + proton [cytosol] + hydrogenphosphate [cytosol] + Taurine [cytosol] | several | 3.6.3.36 | K7A_RS0102930 and unknown genes | -
THMt3: Thiamine Transport in via Proton Antiport | proton [cytosol] + Thiamin [extracellular space] <=> proton [extracellular space] + Thiamin [cytosol] | several | - | - | -
THRt2r: L-threonine reversible transport via proton symport | proton [extracellular space] + L-threonine [extracellular space] <=> proton [cytosol] + L-threonine [cytosol] | several | - | - | -
TREpts: trehalose transport via PEP:Pyr PTS | Phosphoenolpyruvate [cytosol] + Trehalose [extracellular space] => Pyruvate [cytosol] + alpha,alpha-Trehalose 6-phosphate [cytosol] | several | 2.7.1.69 | K7A_RS0103045 and K7A_RS0109000 and unknown gene and K7A_RS0109000 | -
TRPt2r: L-tryptophan reversible transport via proton symport | proton [extracellular space] + L-tryptophan [extracellular space] <=> proton [cytosol] + L-tryptophan [cytosol] | several | - | - | -
URAt2r: uracil transport in via proton symport reversible | proton [extracellular space] + uracil [extracellular space] <=> proton [cytosol] + uracil [cytosol] | several | - | K7A_RS0103820 | -
VALabc: L-valine transport via ABC system | ATP [cytosol] + Water [cytosol] + L-valine [extracellular space] => ADP [cytosol] + proton [cytosol] + hydrogenphosphate [cytosol] + L-valine [cytosol] | several | - | K7A_RS0107380 or K7A_RS0107390 or K7A_RS0107385 or K7A_RS0107395 | -
XYLTabc: D-xylitol transport via ABC system | ATP [cytosol] + Water [cytosol] + xylitol [extracellular space] => ADP [cytosol] + proton [cytosol] + hydrogenphosphate [cytosol] + xylitol [cytosol] | several | - | - | -
ZNabc: zinc transport via ABC system | ATP [cytosol] + Water [cytosol] + Zinc [extracellular space] => ADP [cytosol] + proton [cytosol] + hydrogenphosphate [cytosol] + Zinc [cytosol] | several | 3.6.3.5 | (K7A_RS0108775 or K7A_RS0101925) and unknown gene and K7A_RS0108770 | -
r2137: Major Facilitator(MFS) TCDB:2.A.1.14.6 | Chloride [extracellular space] <=> Chloride [cytosol] | several | - | K7A_RS0105770 or K7A_RS0105775 | -
t7ACZP: 7-Aminoclonazepam transport, reversible, hypothetical reaction | 7-Aminoclonazepam [extracellular space] <=> 7-Aminoclonazepam [cytosol] | several | - | - | -
tANZP: 7-Amino Nitrozepam transport, reversible, hypothetical reaction | 7-Amino Nitrozepam [extracellular space] <=> 7-Amino Nitrozepam [cytosol] | several | - | - | -
tCAP: Chloramphenicol transport, reversible, hypothetical reaction | Chloramphenicol [extracellular space] <=> Chloramphenicol [cytosol] | several | - | - | -
tCZP: Clonazepam transport, reversible, hypothetical reaction | Clonazepam [extracellular space] <=> Clonazepam [cytosol] | several | - | - | -
tNCAP: Nitrosochloramphenicol transport, reversible, hypothetical reaction | Nitrosochloramphenicol [extracellular space] <=> Nitrosochloramphenicol [cytosol] | several | - | - | -
tNZP: Nitrazepam transport, reversible, hypothetical reaction | Nitrazepam, Benzalin, Neozepam [extracellular space] <=> Nitrazepam, Benzalin, Neozepam [cytosol] | several | - | - | -
Cuabc: Copper transport via ABC system | ATP [cytosol] + Cu2+ [extracellular space] + Water [cytosol] => ADP [cytosol] + Cu2+ [cytosol] + proton [cytosol] + hydrogenphosphate [cytosol] | several | 3.6.3.4 | K7A_RS0101905 or K7A_RS0109090 or WP_002286152.1 | -
Cut1: Copper export via ATPase | ATP [cytosol] + Cu2+ [cytosol] + Water [cytosol] => ADP [cytosol] + Cu2+ [extracellular space] + proton [cytosol] + hydrogenphosphate [cytosol] | several | 3.6.3, 3.6.3.4 | WP_002286152.1 or K7A_RS0109090 or K7A_RS0101905 | -
Kt1r: potassium transport via uniport reversible (facilitated diffusion) | potassium [extracellular space] <=> potassium [cytosol] | several | - | - | -
Kt3: potassium proton antiporter irreversible | proton [extracellular space] + potassium [cytosol] => proton [cytosol] + potassium [extracellular space] | several | - | K7A_RS0107580 or (K7A_RS0106925 or K7A_RS0106920 or K7A_RS0107575) | -
MG2abc: magnesium transport via ABC system | ATP [cytosol] + Water [cytosol] + magnesium [extracellular space] => ADP [cytosol] + proton [cytosol] + magnesium [cytosol] + hydrogenphosphate [cytosol] | several | 3.6.3.2 | - | -
MGt5: magnesium transport in/out via permease (no H+) | magnesium [cytosol] <=> magnesium [extracellular space] | several | - | I6L88_RS00540 [WP_002262667.1] or K7A_RS0108210 | -